Drug metabolism - other enzymes in an organism or community that the file does not name
Subsystem of 1496.3075.PATRIC.KEGGprot.bhi (csbl/cdifficile_diet_interactions), a genome-scale metabolic model of an organism or community that the file does not name. It holds 8 reactions and 13 genes.
The model file names no subsystems; reactions are grouped by the subsystem or pathway that their identifiers have in BiGG, VMH, KEGG or MetaCyc, so a group may be only a fragment of its pathway.
Identifiers like cdf:CD630_31780 are KEGG genes, often of other species, which seem to stand in for this genome's matching genes.

1. 5,6-dihydro-5-fluorouracil amidohydrolase (rxn11755_c), EC 3.5.2.2
   5-Fluorodihydrouracil + H2O ⇌ 2-Fluoro-3-ureidopropionic acid + H+  (cytosol)
   Genes: cdf:CD630_31780 or cdf:CD630_20830

2. ATP:5-fluorouridine 5'-phosphotransferase (rxn11760_c), EC 2.7.1.48
   5-Fluorouridine + ATP ⇌ 5-Fluorouridine monophosphate + ADP + H+  (cytosol)
   Genes: cdc:CD196_0498 or ial:IALB_0134

3. 6-Methylthiopurine 5'-Monophosphate Ribonucleotide:Diphosphate Phospho-D-Ribosyltransferase (rxn11766_c), EC 2.4.2.8
   6-Methylmercaptopurine + PRPP ⇌ 6-Methylthioinosine-5'-monophosphate + PPi + H+  (cytosol)
   Genes: cdc:CD196_3045 or cdf:CD630_26910

4. 6-Thioinosine 5'-Monophosphate:Diphosphate Phospho-D-Ribosyltransferase (rxn11765_c), EC 2.4.2.8
   Mercaptopurine + PRPP ⇌ 6-Thioinosine 5'-monophosphate + PPi + H+  (cytosol)
   Genes: cdc:CD196_3045 or cdf:CD630_26910

5. 6-thioinosine 5'-monophosphate:NAD+ oxidoreductase (rxn11768_c), EC 1.1.1.205
   6-Thioinosine 5'-monophosphate + H2O + NAD ⇌ 6-Thioxanthine 5'-monophosphate + NADH + H+  (cytosol)
   Genes: mka:MK1600 or mfs:MFS40622_0148 or nir:NSED_00660 or cdf:CD630_23350 or mru:mru_1208

6. 6-Thioxanthine 5'-Monophosphate:L-Glutamine Amido-Ligase (Amp-Forming) (rxn11772_c), EC 6.3.5.2
   H2O + ATP + L-Glutamine + 6-Thioxanthine 5'-monophosphate ⇌ 6-Thioguanosine monophosphate + PPi + AMP + L-Glutamate + 3 H+  (cytosol)
   Genes: cdf:CD630_01980

7. 6-Thioguanosine Monophosphate:Diphosphate Phospho-D-Ribosyltransferase (rxn11773_c), EC 2.4.2.8
   Thioguanine + PRPP ⇌ PPi + H+ + 6-Thioguanosine monophosphate  (cytosol)
   Genes: cdc:CD196_3045 or cdf:CD630_26910

8. 5'-deoxy-5-fluorocytidine aminohydrolase (rxn11749_c), EC 3.5.4.5
   5'-Deoxy-5-fluorocytidine + H2O + H+ ⇌ Doxifluridine + NH3  (cytosol)
   Genes: cdf:CD630_24380